One carbon pool by folate in Lacticaseibacillus rhamnosus GG
Subsystem of KBase model GCF_000026505.1, a genome-scale metabolic model of Lacticaseibacillus rhamnosus GG. It holds 8 reactions and 5 genes.
The model file names no subsystems; reactions are grouped by the subsystem or pathway that their identifiers have in BiGG, VMH, KEGG or MetaCyc, so a group may be only a fragment of its pathway.

- NADP + 5-Methyltetrahydrofolate <=> NADPH + H+ + 5-10-Methylenetetrahydrofolate in the cytosol. 5-methyltetrahydrofolate:NADP+ oxidoreductase (EC 1.5.1.20), encoded by LGG_RS02820. KEGG R01224.
- NADP + 5-10-Methylenetetrahydrofolate <=> NADPH + 5-10-Methenyltetrahydrofolate in the cytosol. 5,10-methylenetetrahydrofolate:NADP+ oxidoreductase (EC 1.5.1.5), encoded by LGG_RS08090. KEGG R01220.
- H2O + 5-10-Methenyltetrahydrofolate <=> H+ + 10-Formyltetrahydrofolate in the cytosol. 5,10-Methenyltetrahydrofolate 5-hydrolase(decyclizing) (EC 3.5.4.9), encoded by LGG_RS07020 or LGG_RS08090. KEGG R01655.
- ATP + Formate + Tetrahydrofolate <=> ADP + Phosphate + 10-Formyltetrahydrofolate in the cytosol. Formate:tetrahydrofolate ligase (ADP-forming) (EC 6.3.4.3), encoded by LGG_RS07020. KEGG R00943.
- NAD + 5-Methyltetrahydrofolate <=> NADH + H+ + 5-10-Methylenetetrahydrofolate in the cytosol. 5-methyltetrahydrofolate:NAD+ oxidoreductase (EC 1.5.1.20), encoded by LGG_RS02820. KEGG R07168.
- ATP + 5-Formyltetrahydrofolate => ADP + Phosphate + 5-10-Methenyltetrahydrofolate in the cytosol. 5-Formyltetrahydrofolate cyclo-ligase (ADP-forming) (EC 6.3.3.2), encoded by LGG_RS03395. KEGG R02301.
- NADP + Tetrahydrofolate <=> NADPH + H+ + Dihydrofolate in the cytosol. 5,6,7,8-Tetrahydrofolate:NADP+ oxidoreductase (EC 1.5.1.3), encoded by LGG_RS06695. KEGG R00939.
- NADP + Dihydrofolate <=> NADPH + H+ + Folate in the cytosol. Dihydrofolate:NADP+ oxidoreductase (EC 1.5.1.3), encoded by LGG_RS06695. KEGG R02236.